Leaf359 (apachecolab/GEM-Generation-Pipeline), a genome-scale metabolic model of an organism or community that the file does not name: subsystems with one or two reactions

<undefined>
- CoA + H_2O -> 2 H+ + Pantetheine 4'-phosphate + Adenosine 3',5'-bisphosphate in the cytosol. Acyl Carrier Protein Synthase (EC 3.6.1.-), encoded by WP_056073012.1.

Methane metabolism
- Formaldehyde + H_2O + NAD+ -> Formate + 2 H+ + NADH in the cytosol. Aldehyde dehydrogenase  formaldehyde  NAD (EC 1.2.1.46), encoded by WP_056068915.1.

Vitamin B12 metabolism
- 2 S-Adenosyl-L-methionine + Coproporphyrinogen III -> 2 CO_2 + 2 5'-Deoxyadenosine + 2 L-Methionine + Protoporphyrinogen IX in the cytosol. Oxygen Independent coproporphyrinogen-III oxidase (EC 1.3.98.3, 1.3.99.22), encoded by WP_056065367.1 or WP_056072043.1.

D-alanine metabolism
- D-Alanine [extracellular space] <-> D-Alanine [periplasm]. D-Alanine transport via diffusion (extracellular to periplasm), no gene assigned.

Biosynthesis of siderophore group nonribosomal peptides
- H_2O + Isochorismate -> 2,3-Dihydro-2,3-dihydroxybenzoate + Pyruvate in the cytosol. Isochorismatase (EC 3.3.2.1), no gene assigned.
- 2,3-Dihydro-2,3-dihydroxybenzoate + NAD+ <-> 2,3-Dihydroxybenzoate + H+ + NADH in the cytosol. 2,3-dihydro-2,3-dihydroxybenzoate dehydrogenase (EC 1.3.1.28), encoded by WP_056068975.1 or WP_056073724.1.

tRNA Charging
- L-Glutamyl-tRNA(Glu) + H+ + NADPH -> L-Glutamate 1-semialdehyde + NADP+ + TRNA (Glu) in the cytosol. Glutamyl-tRNA reductase (EC 1.2.1.70), encoded by WP_056067262.1.
- ATP + L-Glutamate + TRNA (Glu) -> AMP + L-Glutamyl-tRNA(Glu) + Diphosphate in the cytosol. Glutamyl-tRNA synthetase (EC 6.1.1.17, 6.1.1.24), encoded by WP_056067089.1.

Tetrahydrobiopterin metabolism
- GTP + H_2O -> 2-Amino-4-hydroxy-6-(erythro-1,2,3-trihydroxypropyl)dihydropteridine triphosphate + Formate + H+ in the cytosol. GTP cyclohydrolase I (EC 3.5.4.16), encoded by WP_056072861.1.

N-glycan synthesis
- Farnesyl diphosphate + H_2O + Protoheme -> Heme O C49H56FeN4O5 + Diphosphate in the cytosol. Heme O synthase (EC 2.5.1.-), encoded by WP_056068092.1.

Squalene and cholesterol synthesis
- Isopentenyl diphosphate <-> Dimethylallyl diphosphate in the cytosol. Isopentenyl-diphosphate D-isomerase (EC 5.3.3.2), encoded by WP_056068560.1.

Sphingolipid metabolism
- H_2O + 1,2-dihexadecanoyl-sn-glycerol 3-phosphate -> 1,2-Diacyl-sn-glycerol (dihexadecanoyl, n-C16:0) + Phosphate in the cytosol. Phosphatidate phosphatase (n-C16:0) (EC 3.1.3.4), encoded by WP_056073168.1.
- H_2O + 1,2-dihexadecanoyl-sn-glycerol 3-phosphate -> 1,2-Diacyl-sn-glycerol (dihexadecanoyl, n-C16:0) + Phosphate in the periplasm. Phosphatidate phosphatase (periplasmic, n-C16:0) (EC 3.1.3.4), no gene assigned.

Nitrogen metabolism
- H_2O + 2 H+ + (-)-Ureidoglycolate -> CO_2 + Glyoxylate + 2 Ammonium in the cytosol. Ureidoglycolate hydrolase (EC 3.5.1.116, 3.5.3.19), no gene assigned.